One subsystem of Lactobacillus reuteri SD2112 (Tjmoutinho/Lactobacillus), a genome-scale metabolic model of Limosilactobacillus reuteri SD2112: 7 reactions and 14 genes.
The model file names no subsystems; reactions are grouped by the subsystem or pathway that their identifiers have in BiGG, VMH, KEGG or MetaCyc, so a group may be only a fragment of its pathway.

1. dTTP:alpha-D-glucose-1-phosphate thymidylyltransferase, EC 2.7.7.24
   Glucose-1-phosphate + TTP <-> PPi + dTDPglucose  (cytosol)
   Genes: 491077_._3_._peg_._681

2. dTDPglucose 4,6-hydro-lyase, EC 4.2.1.46
   dTDPglucose -> H2O + dTDP-4-oxo-6-deoxy-D-glucose  (cytosol)
   Genes: 491077_._3_._peg_._1620 or 491077_._3_._peg_._1621 or 491077_._3_._peg_._1994 or 491077_._3_._peg_._1995 or 491077_._3_._peg_._679

3. dTDP-4-dehydro-6-deoxy-D-glucose 3,5-epimerase, EC 5.1.3.13
   dTDP-4-oxo-6-deoxy-D-glucose <-> dTDP-4-oxo-L-rhamnose  (cytosol)
   Genes: 491077_._3_._peg_._680

4. dTDP-6-deoxy-L-mannose:NADP+ 4-oxidoreductase, EC 1.1.1.133
   NADP + dTDP-rhamnose <-> NADPH + H+ + dTDP-4-oxo-L-rhamnose  (cytosol)
   Genes: (491077_._3_._peg_._1617 or 491077_._3_._peg_._1619 or 491077_._3_._peg_._678) or (491077_._3_._peg_._1617 or 491077_._3_._peg_._1619 or 491077_._3_._peg_._678)

5. 1D-myo-Inositol 3-phosphate phosphohydrolase, EC 3.1.3.25
   H2O + Inositol 3-phosphate -> Phosphate + L-Inositol  (cytosol)
   Genes: 491077_._3_._peg_._832

6. ATP:streptomycin 6-phosphotransferase, EC 2.7.1.72
   ATP + Streptomycin <-> ADP + Streptomycin 6-phosphate  (cytosol)
   Genes: 491077_._3_._peg_._1357 or 491077_._3_._peg_._1497

7. ATP:D-glucose 6-phosphotransferase, EC 2.7.1.1, 2.7.1.2
   ATP + D-Glucose <-> ADP + H+ + D-glucose-6-phosphate  (cytosol)
   Genes: 491077_._3_._peg_._1268

Genes: 491077_._3_._peg_._680, 491077_._3_._peg_._1620, 491077_._3_._peg_._1621, 491077_._3_._peg_._1994, 491077_._3_._peg_._1995, 491077_._3_._peg_._679, 491077_._3_._peg_._681, 491077_._3_._peg_._832, 491077_._3_._peg_._1357, 491077_._3_._peg_._1497, 491077_._3_._peg_._1268, 491077_._3_._peg_._1617, 491077_._3_._peg_._1619, 491077_._3_._peg_._678

Subsystem: Streptomycin biosynthesis